Inositol phosphate metabolism in Bacteroides fragilis 3 1 12
Subsystem of AGORA2 Bacteroides fragilis 3 1 12, a genome-scale metabolic model of Bacteroides fragilis 3 1 12, version 2.01. It holds 3 reactions and 1 gene.

reaction | equation | compartment | EC | gene rule | PMID
Myo-Inositol 1-Phosphatase | H2O + 1D-myo-inositol 1-phosphate(2-) -> myo-inositol + phosphate | cytosol | 3.1.3.25 | 457424.5.peg.4064 | -
Myo-Inositol 3-Phosphatase | H2O + 1D-myo-inositol 3-phosphate(2-) -> myo-inositol + phosphate | cytosol | 3.1.3.25 | 457424.5.peg.4064 | -
Myo-Inositol 4-Phosphatase | H2O + 1D-myo-inositol 4-phosphate(2-) -> myo-inositol + phosphate | cytosol | 3.1.3.25 | 457424.5.peg.4064 | -